A KEGG organism pathway
Organism: Ehrlichia chaffeensis Saint Vincent (Prokaryotes > Bacteria > Alphaproteobacteria > Ehrlichia)
Derived from the reference map by orthology, which does not show that the pathway is active here.

[Genes]
- ECHSTV_0318: malonyl-CoA decarboxylase family protein [K01578; EC 4.1.1.9]
- icd (ECHSTV_0069): isocitrate dehydrogenase [K00031; EC 1.1.1.42]
- sodB (ECHSTV_0618): superoxide dismutase [K04564; EC 1.15.1.1]

The pathway described above: Peroxisome - Ehrlichia chaffeensis Saint Vincent
KEGG pathway echv04146
Class: Cellular Processes > Transport and catabolism
